AGORA2 Escherichia coli 10 0869: Transport, periplasmatic (part 4 of 6)
Organism: Escherichia coli 10 0869
1141 reactions.

reaction | equation | compartment | EC | gene rule | PMID
GLYBtex: glycine betaine diffusion extracellular to periplasm | glycine betaine [extracellular space] <-> glycine betaine [periplasm] | several | - | - | -
GLYBabcpp: Glycine betaine transport via ABC system, periplasmatic | ATP [cytosol] + glycine betaine [periplasm] + H2O [cytosol] -> ADP [cytosol] + glycine betaine [cytosol] + H+ [cytosol] + phosphate [cytosol] | several | - | - | -
GLYBt2rpp: Glycine betaine transport via proton symport, reversible, periplasmatic | glycine betaine [periplasm] + H+ [periplasm] <-> glycine betaine [cytosol] + H+ [cytosol] | several | - | - | -
GLYC3Ptex: Glycerol 3-phosphate diffusion extracellular to periplasm | Glycerol 3-phosphate [extracellular space] <-> Glycerol 3-phosphate [periplasm] | several | - | - | -
GLYC3Pabcpp: sn-Glycerol 3-phosphate transport via ABC system, periplasmatic | ATP [cytosol] + Glycerol 3-phosphate [periplasm] + H2O [cytosol] -> ADP [cytosol] + Glycerol 3-phosphate [cytosol] + H+ [cytosol] + phosphate [cytosol] | several | 3.6.3.20 | - | -
GLYC3Ptipp: glycerol-3-phosphate transport in via proton symport irreversible, periplasmatic | Glycerol 3-phosphate [periplasm] + H+ [periplasm] -> Glycerol 3-phosphate [cytosol] + H+ [cytosol] | several | - | - | -
GLYCYStex: Gly-Cys diffusion extracellular to periplasm | Gly-Cys [extracellular space] <-> Gly-Cys [periplasm] | several | - | - | -
GLYCYSabcpp: Gly-Cys ABC transporter, periplasmatic | ATP [cytosol] + Gly-Cys [periplasm] + H2O [cytosol] -> ADP [cytosol] + Gly-Cys [cytosol] + H+ [cytosol] + phosphate [cytosol] | several | - | - | -
GLYCtex: Glycerol diffusion extracellular to periplasm | Glycerol [extracellular space] <-> Glycerol [periplasm] | several | - | - | -
GLYCtpp: Glycerol Transport via Channel, periplasmatic | Glycerol [cytosol] <-> Glycerol [periplasm] | several | - | - | -
GLYGLNtex: Glycyl-L-glutamine diffusion extracellular to periplasm | Glycyl-L-glutamine [extracellular space] <-> Glycyl-L-glutamine [periplasm] | several | - | - | -
GLYGLNabcpp: Glycyl-L-glutamine transport via ABC system, periplasmatic | ATP [cytosol] + Glycyl-L-glutamine [periplasm] + H2O [cytosol] -> ADP [cytosol] + Glycyl-L-glutamine [cytosol] + H+ [cytosol] + phosphate [cytosol] | several | - | - | -
GLYGLUtex: Glycyl-L-glutamate diffusion extracellular to periplasm | Glycyl-L-glutamate [extracellular space] <-> Glycyl-L-glutamate [periplasm] | several | - | - | -
GLYGLUabcpp: Glycyl-L-glutamate transport via ABC system, periplasmatic | ATP [cytosol] + Glycyl-L-glutamate [periplasm] + H2O [cytosol] -> ADP [cytosol] + Glycyl-L-glutamate [cytosol] + H+ [cytosol] + phosphate [cytosol] | several | - | - | -
GLYLEUtex: Glycylleucine diffusion extracellular to periplasm | Glycylleucine [extracellular space] <-> Glycylleucine [periplasm] | several | - | - | -
GLYLEUPEPT1tcpp: Transport of Glycylleucine by the Apical Pept1 Amino Acid Transporters, periplasmatic | Glycylleucine [periplasm] + H+ [periplasm] -> Glycylleucine [cytosol] + H+ [cytosol] | several | - | - | -
GLYMETtex: Glycyl-L-methionine diffusion extracellular to periplasm | Glycyl-L-methionine [extracellular space] <-> Glycyl-L-methionine [periplasm] | several | - | - | -
GLYMETabcpp: Glycyl-L-methionine transport via ABC system, periplasmatic | ATP [cytosol] + Glycyl-L-methionine [periplasm] + H2O [cytosol] -> ADP [cytosol] + Glycyl-L-methionine [cytosol] + H+ [cytosol] + phosphate [cytosol] | several | - | - | -
GLYPHEtex: Glycylphenylalanine diffusion extracellular to periplasm | Glycylphenylalanine [extracellular space] <-> Glycylphenylalanine [periplasm] | several | - | - | -
GLYPHEabcpp: Glycyl-L-phenylalanine transport via ABC system, periplasmatic | ATP [cytosol] + Glycylphenylalanine [periplasm] + H2O [cytosol] -> ADP [cytosol] + Glycylphenylalanine [cytosol] + H+ [cytosol] + phosphate [cytosol] | several | - | - | -
GLYPROtex: Glycylproline diffusion extracellular to periplasm | Glycylproline [extracellular space] <-> Glycylproline [periplasm] | several | - | - | -
GLYPROabcpp: Glycyl-L-proline transport via ABC system, periplasmatic | ATP [cytosol] + Glycylproline [periplasm] + H2O [cytosol] -> ADP [cytosol] + Glycylproline [cytosol] + H+ [cytosol] + phosphate [cytosol] | several | - | - | -
GLYTYRtex: Glycyl-L-tyrosine diffusion extracellular to periplasm | Glycyl-L-tyrosine [extracellular space] <-> Glycyl-L-tyrosine [periplasm] | several | - | - | -
GLYTYRabcpp: Glycyl-L-tyrosine transport via ABC system, periplasmatic | ATP [cytosol] + Glycyl-L-tyrosine [periplasm] + H2O [cytosol] -> ADP [cytosol] + Glycyl-L-tyrosine [cytosol] + H+ [cytosol] + phosphate [cytosol] | several | - | - | -
GLYtex: Glycine diffusion extracellular to periplasm | Glycine [extracellular space] <-> Glycine [periplasm] | several | - | - | -
GLYt2rpp: Glycine Reversible Transport via Proton Symport, periplasmatic | Glycine [periplasm] + H+ [periplasm] <-> Glycine [cytosol] + H+ [cytosol] | several | - | - | -
GMFL_GLCtex: Gemfibrozil 1-O-Beta-Glucuronide diffusion extracellular to periplasm | Gemfibrozil 1-O-Beta-Glucuronide [extracellular space] <-> Gemfibrozil 1-O-Beta-Glucuronide [periplasm] | several | - | - | -
GMFL_GLCt2pp: Glucuronate transport in via proton symport Gemfibrozil 1-O-Beta-Glucuronide, periplasmatic | Gemfibrozil 1-O-Beta-Glucuronide [periplasm] + H+ [periplasm] -> Gemfibrozil 1-O-Beta-Glucuronide [cytosol] + H+ [cytosol] | several | - | - | -
GMFL_MIII_GLCtex: M3 Glucuronide diffusion extracellular to periplasm | M3 Glucuronide [extracellular space] <-> M3 Glucuronide [periplasm] | several | - | - | -
GMFL_MIII_GLCt2pp: Glucuronate transport in via proton symport M3 Glucuronide, periplasmatic | M3 Glucuronide [periplasm] + H+ [periplasm] -> M3 Glucuronide [cytosol] + H+ [cytosol] | several | - | - | -
GMFL_MIIItepp: beta-glucuronidase reaction product export Gemfibrozil M3 (Benzoic Acid Metabolite), periplasmatic | Gemfibrozil M3 (Benzoic Acid Metabolite) [cytosol] -> Gemfibrozil M3 (Benzoic Acid Metabolite) [periplasm] | several | - | - | -
GMFL_MIIItex: Gemfibrozil M3 (Benzoic Acid Metabolite) diffusion extracellular to periplasm | Gemfibrozil M3 (Benzoic Acid Metabolite) [extracellular space] <-> Gemfibrozil M3 (Benzoic Acid Metabolite) [periplasm] | several | - | - | -
GMFL_MII_GLCtex: M2 Glucuronide diffusion extracellular to periplasm | M2 Glucuronide [extracellular space] <-> M2 Glucuronide [periplasm] | several | - | - | -
GMFL_MII_GLCt2pp: Glucuronate transport in via proton symport M2 Glucuronide, periplasmatic | M2 Glucuronide [periplasm] + H+ [periplasm] -> M2 Glucuronide [cytosol] + H+ [cytosol] | several | - | - | -
GMFL_MIItepp: beta-glucuronidase reaction product export Gemfibrozil M2 (Benzyl Alcohol Metabolite), periplasmatic | Gemfibrozil M2 (Benzyl Alcohol Metabolite) [cytosol] -> Gemfibrozil M2 (Benzyl Alcohol Metabolite) [periplasm] | several | - | - | -
GMFL_MIItex: Gemfibrozil M2 (Benzyl Alcohol Metabolite) diffusion extracellular to periplasm | Gemfibrozil M2 (Benzyl Alcohol Metabolite) [extracellular space] <-> Gemfibrozil M2 (Benzyl Alcohol Metabolite) [periplasm] | several | - | - | -
GMFL_MI_GLCtex: M1 Glucuronide diffusion extracellular to periplasm | M1 Glucuronide [extracellular space] <-> M1 Glucuronide [periplasm] | several | - | - | -
GMFL_MI_GLCt2pp: Glucuronate transport in via proton symport M1 Glucuronide, periplasmatic | M1 Glucuronide [periplasm] + H+ [periplasm] -> M1 Glucuronide [cytosol] + H+ [cytosol] | several | - | - | -
GMFL_MItepp: beta-glucuronidase reaction product export Gemfibrozil M1 (4-Ring Hydroxylated Metabolite), periplasmatic | Gemfibrozil M1 (4-Ring Hydroxylated Metabolite) [cytosol] -> Gemfibrozil M1 (4-Ring Hydroxylated Metabolite) [periplasm] | several | - | - | -
GMFL_MItex: Gemfibrozil M1 (4-Ring Hydroxylated Metabolite) diffusion extracellular to periplasm | Gemfibrozil M1 (4-Ring Hydroxylated Metabolite) [extracellular space] <-> Gemfibrozil M1 (4-Ring Hydroxylated Metabolite) [periplasm] | several | - | - | -
GMFLtepp: beta-glucuronidase reaction product export Gemfibrozil, periplasmatic | Gemfibrozil [cytosol] -> Gemfibrozil [periplasm] | several | - | - | -
GMFLtex: Gemfibrozil diffusion extracellular to periplasm | Gemfibrozil [extracellular space] <-> Gemfibrozil [periplasm] | several | - | - | -
GSNtex: Guanosine diffusion extracellular to periplasm | Guanosine [extracellular space] <-> Guanosine [periplasm] | several | - | - | -
GSNt2rpp: Guanosine Transport in via Proton Symport Reversible, periplasmatic | Guanosine [periplasm] + H+ [periplasm] <-> Guanosine [cytosol] + H+ [cytosol] | several | - | - | -
GTACMPtex: glucuronide-thiomethyl-acetaminophen conjugate diffusion extracellular to periplasm | glucuronide-thiomethyl-acetaminophen conjugate [extracellular space] <-> glucuronide-thiomethyl-acetaminophen conjugate [periplasm] | several | - | - | -
GTACMPt2pp: Glucuronate transport in via proton symport glucuronide-thiomethyl-acetaminophen conjugate, periplasmatic | glucuronide-thiomethyl-acetaminophen conjugate [periplasm] + H+ [periplasm] -> glucuronide-thiomethyl-acetaminophen conjugate [cytosol] + H+ [cytosol] | several | - | - | -
H2Otex: Water diffusion extracellular to periplasm | H2O [extracellular space] <-> H2O [periplasm] | several | - | - | -
H2Otpp: H2O Transport via Diffusion, periplasmatic | H2O [periplasm] <-> H2O [cytosol] | several | - | - | -
H2tdpp: hydrogen transport, periplasmatic | Hydrogen [cytosol] <-> Hydrogen [periplasm] | several | - | - | -
H2tex: Hydrogen diffusion extracellular to periplasm | Hydrogen [extracellular space] <-> Hydrogen [periplasm] | several | - | - | -
HDCAtex: Hexadecanoate (n-C16:0) diffusion extracellular to periplasm | Hexadecanoate (n-C16:0) [extracellular space] <-> Hexadecanoate (n-C16:0) [periplasm] | several | - | - | -
HDCAt2pp: Hexadecanoate transport via proton symport, periplasmatic | H+ [periplasm] + Hexadecanoate (n-C16:0) [periplasm] -> H+ [cytosol] + Hexadecanoate (n-C16:0) [cytosol] | several | - | - | -
HEXStex: hexanesulfonate diffusion extracellular to periplasm | hexanesulfonate [extracellular space] <-> hexanesulfonate [periplasm] | several | - | - | -
HEXSabcpp: hexanesulfonate transport via ABC system, periplasmatic | ATP [cytosol] + H2O [cytosol] + hexanesulfonate [periplasm] -> ADP [cytosol] + H+ [cytosol] + hexanesulfonate [cytosol] + phosphate [cytosol] | several | - | - | -
HG2abcpp: Mercury (Hg+2) ABC transporter, periplasmatic | ATP [cytosol] + H2O [cytosol] + Hg2+ [cytosol] -> ADP [cytosol] + H+ [cytosol] + Hg2+ [periplasm] + phosphate [cytosol] | several | - | - | -
HG2tex: Hg2+ diffusion extracellular to periplasm | Hg2+ [extracellular space] <-> Hg2+ [periplasm] | several | - | - | -
HIS_Ltex: L-histidine diffusion extracellular to periplasm | L-histidine [extracellular space] <-> L-histidine [periplasm] | several | - | - | -
HISCAT1pp: Transport of L-Histidine by Y+ Transporter, periplasmatic | L-histidine [cytosol] <-> L-histidine [periplasm] | several | - | - | -
HISabcpp: L-histidine transport via ABC system, periplasmatic | ATP [cytosol] + H2O [cytosol] + L-histidine [periplasm] -> ADP [cytosol] + H+ [cytosol] + L-histidine [cytosol] + phosphate [cytosol] | several | 3.6.3.21 | - | -
HISt2pp: L histidine transport in via proton symport, periplasmatic | H+ [periplasm] + L-histidine [periplasm] -> H+ [cytosol] + L-histidine [cytosol] | several | - | - | -
HST_37_DIGLCtex: Hesperetin 3,7-Diglucuronide diffusion extracellular to periplasm | Hesperetin 3,7-Diglucuronide [extracellular space] <-> Hesperetin 3,7-Diglucuronide [periplasm] | several | - | - | -
HST_37_DIGLCt2pp: Glucuronate transport in via proton symport Hesperetin 3 7-Diglucuronide, periplasmatic | H+ [periplasm] + Hesperetin 3,7-Diglucuronide [periplasm] -> H+ [cytosol] + Hesperetin 3,7-Diglucuronide [cytosol] | several | - | - | -
HST_3GLC_7Stex: Hesperetin 3-O-Glucuronide 7-Sulfate diffusion extracellular to periplasm | Hesperetin 3-O-Glucuronide 7-Sulfate [extracellular space] <-> Hesperetin 3-O-Glucuronide 7-Sulfate [periplasm] | several | - | - | -
HST_3GLC_7St2pp: Glucuronate transport in via proton symport Hesperetin 3-O-Glucuronide 7-Sulfate, periplasmatic | H+ [periplasm] + Hesperetin 3-O-Glucuronide 7-Sulfate [periplasm] -> H+ [cytosol] + Hesperetin 3-O-Glucuronide 7-Sulfate [cytosol] | several | - | - | -
HST_3_GLCtex: Hesperetin 3-O-Glucuronide (Aglycone Of Hesperidin) diffusion extracellular to periplasm | Hesperetin 3-O-Glucuronide (Aglycone Of Hesperidin) [extracellular space] <-> Hesperetin 3-O-Glucuronide (Aglycone Of Hesperidin) [periplasm] | several | - | - | -
HST_3_GLCt2pp: Glucuronate transport in via proton symport Hesperetin 3-O-Glucuronide (Aglycone Of Hesperidin), periplasmatic | H+ [periplasm] + Hesperetin 3-O-Glucuronide (Aglycone Of Hesperidin) [periplasm] -> H+ [cytosol] + Hesperetin 3-O-Glucuronide (Aglycone Of Hesperidin) [cytosol] | several | - | - | -
HST_3_GLCtepp: beta-glucuronidase reaction product export Hesperetin 3-O-Glucuronide (Aglycone Of Hesperidin), periplasmatic | Hesperetin 3-O-Glucuronide (Aglycone Of Hesperidin) [cytosol] -> Hesperetin 3-O-Glucuronide (Aglycone Of Hesperidin) [periplasm] | several | - | - | -
HST_3_Stepp: beta-glucuronidase reaction product export Hesperetin 3-O-Sulfate, periplasmatic | Hesperetin 3-O-Sulfate [cytosol] -> Hesperetin 3-O-Sulfate [periplasm] | several | - | - | -
HST_3_Stex: Hesperetin 3-O-Sulfate diffusion extracellular to periplasm | Hesperetin 3-O-Sulfate [extracellular space] <-> Hesperetin 3-O-Sulfate [periplasm] | several | - | - | -
HST_7GLC_3Stex: Hesperetin 7-O-Glucuronide 3-Sulfate diffusion extracellular to periplasm | Hesperetin 7-O-Glucuronide 3-Sulfate [extracellular space] <-> Hesperetin 7-O-Glucuronide 3-Sulfate [periplasm] | several | - | - | -
HST_7GLC_3St2pp: Glucuronate transport in via proton symport Hesperetin 7-O-Glucuronide 3-Sulfate, periplasmatic | H+ [periplasm] + Hesperetin 7-O-Glucuronide 3-Sulfate [periplasm] -> H+ [cytosol] + Hesperetin 7-O-Glucuronide 3-Sulfate [cytosol] | several | - | - | -
HST_7_GLCtex: Hesperetin 7-O-Glucuronide (Aglycone Of Hesperidin) diffusion extracellular to periplasm | Hesperetin 7-O-Glucuronide (Aglycone Of Hesperidin) [extracellular space] <-> Hesperetin 7-O-Glucuronide (Aglycone Of Hesperidin) [periplasm] | several | - | - | -
HST_7_GLCt2pp: Glucuronate transport in via proton symport Hesperetin 7-O-Glucuronide (Aglycone Of Hesperidin), periplasmatic | H+ [periplasm] + Hesperetin 7-O-Glucuronide (Aglycone Of Hesperidin) [periplasm] -> H+ [cytosol] + Hesperetin 7-O-Glucuronide (Aglycone Of Hesperidin) [cytosol] | several | - | - | -
HST_7_GLCtepp: beta-glucuronidase reaction product export Hesperetin 7-O-Glucuronide (Aglycone Of Hesperidin), periplasmatic | Hesperetin 7-O-Glucuronide (Aglycone Of Hesperidin) [cytosol] -> Hesperetin 7-O-Glucuronide (Aglycone Of Hesperidin) [periplasm] | several | - | - | -
HST_7_Stepp: beta-glucuronidase reaction product export Hesperetin 7-O-Sulfate, periplasmatic | Hesperetin 7-O-Sulfate [cytosol] -> Hesperetin 7-O-Sulfate [periplasm] | several | - | - | -
HST_7_Stex: Hesperetin 7-O-Sulfate diffusion extracellular to periplasm | Hesperetin 7-O-Sulfate [extracellular space] <-> Hesperetin 7-O-Sulfate [periplasm] | several | - | - | -
HSTtepp: beta-glucuronidase reaction product export Hesperetin, periplasmatic | Hesperetin [cytosol] -> Hesperetin [periplasm] | several | - | - | -
HSTtex: Hesperetin diffusion extracellular to periplasm | Hesperetin [extracellular space] <-> Hesperetin [periplasm] | several | - | - | -
HXANtex: Hypoxanthine diffusion extracellular to periplasm | Hypoxanthine [extracellular space] <-> Hypoxanthine [periplasm] | several | - | - | -
HYXNtipp: Hypoxanthine transport irreversible, periplasmatic | Hypoxanthine [periplasm] -> Hypoxanthine [cytosol] | several | - | - | -
Htex: proton diffusion extracellular to periplasm | H+ [extracellular space] <-> H+ [periplasm] | several | - | - | -
IBUPGLUCtex: ibuprofen acyl glucuronide diffusion extracellular to periplasm | ibuprofen acyl glucuronide [extracellular space] <-> ibuprofen acyl glucuronide [periplasm] | several | - | - | -
IBUPGLUCt2pp: Glucuronate transport in via proton symport ibuprofen acyl glucuronide, periplasmatic | H+ [periplasm] + ibuprofen acyl glucuronide [periplasm] -> H+ [cytosol] + ibuprofen acyl glucuronide [cytosol] | several | - | - | -
IBUP_Stepp: beta-glucuronidase reaction product export ibuprofen-S, periplasmatic | ibuprofen-S [cytosol] -> ibuprofen-S [periplasm] | several | - | - | -
IBUP_Stex: ibuprofen-S diffusion extracellular to periplasm | ibuprofen-S [extracellular space] <-> ibuprofen-S [periplasm] | several | - | - | -
IDON_Ltex: L-Idonate diffusion extracellular to periplasm | L-Idonate [extracellular space] <-> L-Idonate [periplasm] | several | - | - | -
IDONt2rpp: L-idonate transport via proton symport, reversible, periplasmatic | H+ [periplasm] + L-Idonate [periplasm] <-> H+ [cytosol] + L-Idonate [cytosol] | several | 3.6.3 | - | -
ILE_Ltex: L-isoleucine diffusion extracellular to periplasm | L-isoleucine [extracellular space] <-> L-isoleucine [periplasm] | several | - | - | -
ILEabcpp: L-isoleucine transport via ABC system, periplasmatic | ATP [cytosol] + H2O [cytosol] + L-isoleucine [periplasm] -> ADP [cytosol] + H+ [cytosol] + L-isoleucine [cytosol] + phosphate [cytosol] | several | - | - | -
ILEt2rpp: L-isoleucine reversible transport via proton symport, periplasmatic | H+ [periplasm] + L-isoleucine [periplasm] <-> H+ [cytosol] + L-isoleucine [cytosol] | several | - | - | -
IMN_GLCtex: Indomethacin Glucuronide diffusion extracellular to periplasm | Indomethacin Glucuronide [extracellular space] <-> Indomethacin Glucuronide [periplasm] | several | - | - | -
IMN_GLCt2pp: Glucuronate transport in via proton symport Indomethacin Glucuronide, periplasmatic | H+ [periplasm] + Indomethacin Glucuronide [periplasm] -> H+ [cytosol] + Indomethacin Glucuronide [cytosol] | several | - | - | -
IMNtepp: beta-glucuronidase reaction product export Indomethacin, periplasmatic | Indomethacin [cytosol] -> Indomethacin [periplasm] | several | - | - | -
IMNtex: Indomethacin diffusion extracellular to periplasm | Indomethacin [extracellular space] <-> Indomethacin [periplasm] | several | - | - | -
IND3ACtex: indole-3-acetate diffusion extracellular to periplasm | indole-3-acetate [extracellular space] <-> indole-3-acetate [periplasm] | several | - | - | -
IND3ACt2rpp: Indole-3-acetate transport in via proton symport reversible, periplasmatic | H+ [periplasm] + indole-3-acetate [periplasm] <-> H+ [cytosol] + indole-3-acetate [cytosol] | several | - | - | -
INDOLEtex: Indole diffusion extracellular to periplasm | Indole [extracellular space] <-> Indole [periplasm] | several | - | - | -
INDOLEt2rpp: Indole transport via proton symport, reversible, periplasmatic | H+ [periplasm] + Indole [periplasm] <-> H+ [cytosol] + Indole [cytosol] | several | - | - | -
INStex: Inosine diffusion extracellular to periplasm | Inosine [extracellular space] <-> Inosine [periplasm] | several | - | - | -
INSt2pp: Inosine Transport in via Proton Symport, Reversible, periplasmatic | H+ [periplasm] + Inosine [periplasm] <-> H+ [cytosol] + Inosine [cytosol] | several | - | - | -
INV_M1tex: Indanyl Glucuronide M1 diffusion extracellular to periplasm | Indanyl Glucuronide M1 [extracellular space] <-> Indanyl Glucuronide M1 [periplasm] | several | - | - | -
INV_M1t2pp: Glucuronate transport in via proton symport Indanyl Glucuronide M1, periplasmatic | H+ [periplasm] + Indanyl Glucuronide M1 [periplasm] -> H+ [cytosol] + Indanyl Glucuronide M1 [cytosol] | several | - | - | -
INVtepp: beta-glucuronidase reaction product export Indinavir, periplasmatic | Indinavir [cytosol] -> Indinavir [periplasm] | several | - | - | -
INVtex: Indinavir diffusion extracellular to periplasm | Indinavir [extracellular space] <-> Indinavir [periplasm] | several | - | - | -
ISETACtex: Isethionic acid diffusion extracellular to periplasm | Isethionic acid [extracellular space] <-> Isethionic acid [periplasm] | several | - | - | -
ISETACabcpp: isethionate transport via ABC system, periplasmatic | ATP [cytosol] + H2O [cytosol] + Isethionic acid [periplasm] -> ADP [cytosol] + H+ [cytosol] + Isethionic acid [cytosol] + phosphate [cytosol] | several | - | - | -
ISNZDtex: Isoniazid diffusion extracellular to periplasm | Isoniazid [extracellular space] <-> Isoniazid [periplasm] | several | - | - | -
ISNZDppp: Isoniazid permease, periplasmatic | Isoniazid [periplasm] <-> Isoniazid [cytosol] | several | - | - | -
ISOSORBIDE_5MN_GLCtex: Isosorbide 5-Mononitrate 2-Beta-D-Glucuronide diffusion extracellular to periplasm | Isosorbide 5-Mononitrate 2-Beta-D-Glucuronide [extracellular space] <-> Isosorbide 5-Mononitrate 2-Beta-D-Glucuronide [periplasm] | several | - | - | -
ISOSORBIDE_5MN_GLCt2pp: Glucuronate transport in via proton symport Isosorbide 5-Mononitrate 2-Beta-D-Glucuronide, periplasmatic | H+ [periplasm] + Isosorbide 5-Mononitrate 2-Beta-D-Glucuronide [periplasm] -> H+ [cytosol] + Isosorbide 5-Mononitrate 2-Beta-D-Glucuronide [cytosol] | several | - | - | -
ISOSORBIDE_5MNtepp: beta-glucuronidase reaction product export Isosorbide 5-Mononitrate, periplasmatic | Isosorbide 5-Mononitrate [cytosol] -> Isosorbide 5-Mononitrate [periplasm] | several | - | - | -
ISOSORBIDE_5MNtex: Isosorbide 5-Mononitrate  diffusion extracellular to periplasm | Isosorbide 5-Mononitrate [extracellular space] <-> Isosorbide 5-Mononitrate [periplasm] | several | - | - | -
KPROFEN_GLCtex: Ketoprofen Glucuronide diffusion extracellular to periplasm | Ketoprofen Glucuronide [extracellular space] <-> Ketoprofen Glucuronide [periplasm] | several | - | - | -
KPROFEN_GLCt2pp: Glucuronate transport in via proton symport Ketoprofen Glucuronide, periplasmatic | H+ [periplasm] + Ketoprofen Glucuronide [periplasm] -> H+ [cytosol] + Ketoprofen Glucuronide [cytosol] | several | - | - | -
KPROFENtepp: beta-glucuronidase reaction product export Ketoprofen (2-(3-Benzoylphenyl)Propionic Acid), periplasmatic | Ketoprofen (2-(3-Benzoylphenyl)Propionic Acid) [cytosol] -> Ketoprofen (2-(3-Benzoylphenyl)Propionic Acid) [periplasm] | several | - | - | -
KPROFENtex: Ketoprofen (2-(3-Benzoylphenyl)Propionic Acid) diffusion extracellular to periplasm | Ketoprofen (2-(3-Benzoylphenyl)Propionic Acid) [extracellular space] <-> Ketoprofen (2-(3-Benzoylphenyl)Propionic Acid) [periplasm] | several | - | - | -
Ktex: potassium diffusion extracellular to periplasm | potassium [extracellular space] <-> potassium [periplasm] | several | - | - | -
Kt1rpp: potassium transport via uniport reversible (facilitated diffusion), periplasmatic | potassium [periplasm] <-> potassium [cytosol] | several | - | - | -
Kt3pp: potassium proton antiporter irreversible, periplasmatic | H+ [periplasm] + potassium [cytosol] -> H+ [cytosol] + potassium [periplasm] | several | - | - | -
LACTLtex: Lactulose diffusion extracellular to periplasm | Lactulose [extracellular space] <-> Lactulose [periplasm] | several | - | - | -
LACTLtpp: Lactulose transport via proton symport, periplasmatic | H+ [periplasm] + Lactulose [periplasm] <-> H+ [cytosol] + Lactulose [cytosol] | several | - | - | -
LAC_Dtex: D-lactate diffusion extracellular to periplasm | D-lactate [extracellular space] <-> D-lactate [periplasm] | several | - | - | -
D_LACt2pp: D-Lactate Transport via Proton Symport, periplasmatic | H+ [periplasm] + D-lactate [periplasm] <-> H+ [cytosol] + D-lactate [cytosol] | several | - | - | -
LAC_Ltex: L-lactate diffusion extracellular to periplasm | L-lactate [extracellular space] <-> L-lactate [periplasm] | several | - | - | -
L_LACt2rpp: L-Lactate Reversible Transport via Proton Symport, periplasmatic | H+ [periplasm] + L-lactate [periplasm] <-> H+ [cytosol] + L-lactate [cytosol] | several | - | - | -
LCTStex: Lactose diffusion extracellular to periplasm | Lactose [extracellular space] <-> Lactose [periplasm] | several | - | - | -
LCTSabcpp: lactose transport via ABC system (import), periplasmatic | ATP [cytosol] + H2O [cytosol] + Lactose [periplasm] -> ADP [cytosol] + H+ [cytosol] + Lactose [cytosol] + phosphate [cytosol] | several | - | - | -
LCTStpp: Lactose transport via proton symport, periplasmatic | H+ [periplasm] + Lactose [periplasm] <-> H+ [cytosol] + Lactose [cytosol] | several | - | - | -
LCYSTtex: L-cysteate(1-) diffusion extracellular to periplasm | L-cysteate(1-) [extracellular space] <-> L-cysteate(1-) [periplasm] | several | - | - | -
LCYSTabcpp: L-cysteate transport via ABC system, periplasmatic | L-cysteate(1-) [periplasm] + ATP [cytosol] + H2O [cytosol] -> L-cysteate(1-) [cytosol] + ADP [cytosol] + H+ [cytosol] + phosphate [cytosol] | several | - | - | -
LEU_Ltex: L-leucine diffusion extracellular to periplasm | L-leucine [extracellular space] <-> L-leucine [periplasm] | several | - | - | -
LEUabcpp: L-leucine transport via ABC system, periplasmatic | ATP [cytosol] + H2O [cytosol] + L-leucine [periplasm] -> ADP [cytosol] + H+ [cytosol] + L-leucine [cytosol] + phosphate [cytosol] | several | - | - | -
LEUt2rpp: L-leucine reversible transport via proton symport, periplasmatic | H+ [periplasm] + L-leucine [periplasm] <-> H+ [cytosol] + L-leucine [cytosol] | several | - | - | -
LST4EXPtepp: beta-glucuronidase reaction product export Losartan-E3174/ losartan-M6, periplasmatic | Losartan-E3174/ losartan-M6 [cytosol] -> Losartan-E3174/ losartan-M6 [periplasm] | several | - | - | -
LST4EXPtex: Losartan-E3174/ losartan-M6 diffusion extracellular to periplasm | Losartan-E3174/ losartan-M6 [extracellular space] <-> Losartan-E3174/ losartan-M6 [periplasm] | several | - | - | -
LSTN1GLUCtex: Losartan-N1-glucuronide diffusion extracellular to periplasm | Losartan-N1-glucuronide [extracellular space] <-> Losartan-N1-glucuronide [periplasm] | several | - | - | -
LSTN1GLUCt2pp: Glucuronate transport in via proton symport Losartan-N1-glucuronide, periplasmatic | H+ [periplasm] + Losartan-N1-glucuronide [periplasm] -> H+ [cytosol] + Losartan-N1-glucuronide [cytosol] | several | - | - | -
LSTNM4tex: Losartan-M4 (glucuronide derivative) diffusion extracellular to periplasm | Losartan-M4 (glucuronide derivative) [extracellular space] <-> Losartan-M4 (glucuronide derivative) [periplasm] | several | - | - | -
LSTNM4t2pp: Glucuronate transport in via proton symport Losartan-M4 (glucuronide derivative), periplasmatic | H+ [periplasm] + Losartan-M4 (glucuronide derivative) [periplasm] -> H+ [cytosol] + Losartan-M4 (glucuronide derivative) [cytosol] | several | - | - | -
LSTNM7tex: Losartan-N2-glucuronide / Losartan-M7 diffusion extracellular to periplasm | Losartan-N2-glucuronide / Losartan-M7 [extracellular space] <-> Losartan-N2-glucuronide / Losartan-M7 [periplasm] | several | - | - | -
LSTNM7t2pp: Glucuronate transport in via proton symport Losartan-N2-glucuronide / Losartan-M7, periplasmatic | H+ [periplasm] + Losartan-N2-glucuronide / Losartan-M7 [periplasm] -> H+ [cytosol] + Losartan-N2-glucuronide / Losartan-M7 [cytosol] | several | - | - | -
LSTNtepp: beta-glucuronidase reaction product export Losartan, periplasmatic | Losartan [cytosol] -> Losartan [periplasm] | several | - | - | -
LSTNtex: Losartan diffusion extracellular to periplasm | Losartan [extracellular space] <-> Losartan [periplasm] | several | - | - | -
M01989tex: Glycodeoxycholic Acid diffusion extracellular to periplasm | Glycodeoxycholic Acid [extracellular space] <-> Glycodeoxycholic Acid [periplasm] | several | - | - | -
MALTHXtex: Maltohexaose diffusion extracellular to periplasm | Maltohexaose [extracellular space] <-> Maltohexaose [periplasm] | several | - | - | -
MALTHXabcpp: maltohexaose transport via ABC system, periplasmatic | ATP [cytosol] + H2O [cytosol] + Maltohexaose [periplasm] -> ADP [cytosol] + H+ [cytosol] + Maltohexaose [cytosol] + phosphate [cytosol] | several | - | - | -
MALTTRtex: maltotriose diffusion extracellular to periplasm | maltotriose [extracellular space] <-> maltotriose [periplasm] | several | - | - | -
MALTTRabcpp: Maltotriose transport via ABC system, periplasmatic | ATP [cytosol] + H2O [cytosol] + maltotriose [periplasm] -> ADP [cytosol] + H+ [cytosol] + maltotriose [cytosol] + phosphate [cytosol] | several | 3.6.3 | - | -
MALTtex: Maltose diffusion extracellular to periplasm | Maltose [extracellular space] <-> Maltose [periplasm] | several | - | - | -
MALTabcpp: maltose transport via ABC system, periplasmatic | ATP [cytosol] + H2O [cytosol] + Maltose [periplasm] -> ADP [cytosol] + H+ [cytosol] + Maltose [cytosol] + phosphate [cytosol] | several | 3.6.3.19 | - | -
MALTptspp: maltose transport via PEP:Pyr PTS, periplasmatic | Maltose [periplasm] + Phosphoenolpyruvate [cytosol] -> Maltose 6-phosphate [cytosol] + Pyruvate [cytosol] | several | - | - | -
MAL_Ltex: (S)-malate(2-) diffusion extracellular to periplasm | L-malate [extracellular space] <-> L-malate [periplasm] | several | - | - | -
MALt2_2pp: Malate transport via proton symport (2 H), periplasmatic | 2 H+ [periplasm] + L-malate [periplasm] -> 2 H+ [cytosol] + L-malate [cytosol] | several | - | - | -
MALt2rpp: L-malate reversible transport via proton symport, periplasmatic | H+ [periplasm] + L-malate [periplasm] <-> H+ [cytosol] + L-malate [cytosol] | several | - | - | -
MAN6Ptex: D-Mannose 6-phosphate diffusion extracellular to periplasm | D-Mannose 6-phosphate [extracellular space] <-> D-Mannose 6-phosphate [periplasm] | several | - | - | -
MAN6Pt6_2pp: Mannose-6-phosphate transport via phosphate antiport, periplasmatic | D-Mannose 6-phosphate [periplasm] + 2 phosphate [cytosol] -> D-Mannose 6-phosphate [cytosol] + 2 phosphate [periplasm] | several | - | - | -
MANTRtex: mannotriose (beta-1,4) diffusion extracellular to periplasm | mannotriose (beta-1,4) [extracellular space] <-> mannotriose (beta-1,4) [periplasm] | several | - | - | -
MANTRabcpp: mannotriose transport via ABC transporter, periplasmatic | ATP [cytosol] + H2O [cytosol] + mannotriose (beta-1,4) [periplasm] -> ADP [cytosol] + H+ [cytosol] + mannotriose (beta-1,4) [cytosol] + phosphate [cytosol] | several | - | - | -
MANtex: D-Mannose diffusion extracellular to periplasm | D-Mannose [extracellular space] <-> D-Mannose [periplasm] | several | - | - | -
MANabcpp: mannose transport via ABC transporter, periplasmatic | ATP [cytosol] + H2O [cytosol] + D-Mannose [periplasm] -> ADP [cytosol] + H+ [cytosol] + D-Mannose [cytosol] + phosphate [cytosol] | several | - | - | -
MANptspp: D-mannose transport via PEP:Pyr PTS, periplasmatic | D-Mannose [periplasm] + Phosphoenolpyruvate [cytosol] -> D-Mannose 6-phosphate [cytosol] + Pyruvate [cytosol] | several | - | - | -
MDZGLCtex: Midazolam-Glucuronide diffusion extracellular to periplasm | Midazolam-Glucuronide [extracellular space] <-> Midazolam-Glucuronide [periplasm] | several | - | - | -
MDZGLCt2pp: Glucuronate transport in via proton symport Midazolam-glucuronide, periplasmatic | H+ [periplasm] + Midazolam-Glucuronide [periplasm] -> H+ [cytosol] + Midazolam-Glucuronide [cytosol] | several | - | - | -
MDZ_GLCtex: Midazolam Glucuronide diffusion extracellular to periplasm | Midazolam Glucuronide [extracellular space] <-> Midazolam Glucuronide [periplasm] | several | - | - | -
MDZ_GLCt2pp: Glucuronate transport in via proton symport Midazolam Glucuronide, periplasmatic | H+ [periplasm] + Midazolam Glucuronide [periplasm] -> H+ [cytosol] + Midazolam Glucuronide [cytosol] | several | - | - | -
MDZtepp: beta-glucuronidase reaction product export Midazolam, periplasmatic | Midazolam [cytosol] -> Midazolam [periplasm] | several | - | - | -
MDZtex: Midazolam diffusion extracellular to periplasm | Midazolam [extracellular space] <-> Midazolam [periplasm] | several | - | - | -
MELIBtex: Melibiose diffusion extracellular to periplasm | Melibiose [extracellular space] <-> Melibiose [periplasm] | several | - | - | -
MELIBt2rpp: Melibiose transport in via symport, reversible, periplasmatic | H+ [periplasm] + Melibiose [periplasm] <-> H+ [cytosol] + Melibiose [cytosol] | several | - | - | -
MEOHtex: methanol diffusion extracellular to periplasm | methanol [extracellular space] <-> methanol [periplasm] | several | - | - | -
MEOHt2pp: Methanol Diffusion, periplasmatic | methanol [periplasm] <-> methanol [cytosol] | several | - | - | -
METALAtex: L-methionyl-L-alanine diffusion extracellular to periplasm | L-methionyl-L-alanine [extracellular space] <-> L-methionyl-L-alanine [periplasm] | several | - | - | -
METALAabcpp: L-methionyl-L-alanine transport via ABC system, periplasmatic | ATP [cytosol] + H2O [cytosol] + L-methionyl-L-alanine [periplasm] -> ADP [cytosol] + H+ [cytosol] + L-methionyl-L-alanine [cytosol] + phosphate [cytosol] | several | - | - | -
METSOX_R_Ltex: L-methionine-R-sulfoxide diffusion extracellular to periplasm | L-methionine-R-sulfoxide [extracellular space] <-> L-methionine-R-sulfoxide [periplasm] | several | - | - | -
METSOX2abcpp: L-methionine R-oxide transport via ABC system, periplasmatic | ATP [cytosol] + H2O [cytosol] + L-methionine-R-sulfoxide [periplasm] -> ADP [cytosol] + H+ [cytosol] + L-methionine-R-sulfoxide [cytosol] + phosphate [cytosol] | several | - | - | -
METSOX_S_Ltex: L-Methionine Sulfoxide diffusion extracellular to periplasm | L-Methionine Sulfoxide [extracellular space] <-> L-Methionine Sulfoxide [periplasm] | several | - | - | -
METSOX1abcpp: L-methionine S-oxide transport via ABC system, periplasmatic | ATP [cytosol] + H2O [cytosol] + L-Methionine Sulfoxide [periplasm] -> ADP [cytosol] + H+ [cytosol] + L-Methionine Sulfoxide [cytosol] + phosphate [cytosol] | several | - | - | -
MET_Dtex: D-Methionine diffusion extracellular to periplasm | D-Methionine [extracellular space] <-> D-Methionine [periplasm] | several | - | - | -
METDabcpp: D-methionine transport via ABC system, periplasmatic | ATP [cytosol] + H2O [cytosol] + D-Methionine [periplasm] -> ADP [cytosol] + H+ [cytosol] + D-Methionine [cytosol] + phosphate [cytosol] | several | - | - | -
MET_Ltex: L-methionine diffusion extracellular to periplasm | L-methionine [extracellular space] <-> L-methionine [periplasm] | several | - | - | -
METabcpp: L-methionine transport via ABC system, periplasmatic | ATP [cytosol] + H2O [cytosol] + L-methionine [periplasm] -> ADP [cytosol] + H+ [cytosol] + L-methionine [cytosol] + phosphate [cytosol] | several | - | - | -
MG2tex: magnesium diffusion extracellular to periplasm | magnesium [extracellular space] <-> magnesium [periplasm] | several | - | - | -
MG2abcpp: magnesium transport via ABC system, periplasmatic | ATP [cytosol] + H2O [cytosol] + magnesium [periplasm] -> ADP [cytosol] + H+ [cytosol] + magnesium [cytosol] + phosphate [cytosol] | several | - | - | -
MGt5pp: magnesium transport in/out via permease (no H+), periplasmatic | magnesium [cytosol] <-> magnesium [periplasm] | several | - | - | -
MISO_GLCtex: Misonidazole Glucuronide diffusion extracellular to periplasm | Misonidazole Glucuronide [extracellular space] <-> Misonidazole Glucuronide [periplasm] | several | - | - | -
MISO_GLCt2pp: Glucuronate transport in via proton symport Misonidazole Glucuronide, periplasmatic | H+ [periplasm] + Misonidazole Glucuronide [periplasm] -> H+ [cytosol] + Misonidazole Glucuronide [cytosol] | several | - | - | -
MISOtepp: beta-glucuronidase reaction product export Misonidazole, periplasmatic | Misonidazole [cytosol] -> Misonidazole [periplasm] | several | - | - | -
MISOtex: Misonidazole diffusion extracellular to periplasm | Misonidazole [extracellular space] <-> Misonidazole [periplasm] | several | - | - | -
MK8tpp: Menaquinone Secretion/ Uptake (Menaquinone 8), periplasmatic | Menaquinone 8 [cytosol] <-> Menaquinone 8 [periplasm] | several | - | - | -
MQN8tex: Menaquinone 8 diffusion extracellular to periplasm | Menaquinone 8 [extracellular space] <-> Menaquinone 8 [periplasm] | several | - | - | -
MN2tex: Mn2+ diffusion extracellular to periplasm | Mn2+ [extracellular space] <-> Mn2+ [periplasm] | several | - | - | -
MNt2pp: manganese transport in via proton symport, periplasmatic | H+ [periplasm] + Mn2+ [periplasm] -> H+ [cytosol] + Mn2+ [cytosol] | several | - | - | -
MNLtex: D-Mannitol diffusion extracellular to periplasm | D-Mannitol [extracellular space] <-> D-Mannitol [periplasm] | several | - | - | -